One subsystem of RAW264_7_v2 (chebaleksandr/MACROPHAGE_BI_2018), a genome-scale metabolic model of Mus musculus: 477 reactions and 190 genes (part 1 of 3).

- 10-formyltetrahydrofolate-[Glu](5) [mitochondrion] → 10-formyltetrahydrofolate-[Glu](5) [cytoplasm]. 5-glutamyl-10FTHF transport, mitochondrial, no gene assigned.
- 10-formyltetrahydrofolate-[Glu](5) [cytoplasm] → 10-formyltetrahydrofolate-[Glu](5) [lysosome]. 5-glutamyl-10FTHF transport, lysosomal, no gene assigned.
- 10-Formyltetrahydrofolate [cytoplasm] ⇌ 10-Formyltetrahydrofolate [lysosome]. 10-Formyltetrahydrofolate lysosomal transport via diffusion, no gene assigned.
- 10-Formyltetrahydrofolate [cytoplasm] ⇌ 10-Formyltetrahydrofolate [mitochondrion]. 10-Formyltetrahydrofolate mitochondrial transport via diffusion, no gene assigned.
- 1-Methylnicotinamide [cytoplasm] + ATP [cytoplasm] + H2O [cytoplasm] → 1-Methylnicotinamide [extracellular] + ADP [cytoplasm] + H+ [cytoplasm] + Phosphate [cytoplasm]. N1-Methylnicotinamide transport, no gene assigned.
- 2-Hydroxybutyrate [extracellular] + H+ [extracellular] ⇌ 2-Hydroxybutyrate [cytoplasm] + H+ [cytoplasm]. 2 hydroxybutyrate cotransport with proton, encoded by (Slc16a3) or (Slc16a7) or (Slc16a1).
- 3;4-Dihydroxyphenylethyleneglycol [cytoplasm] ⇌ 3;4-Dihydroxyphenylethyleneglycol [extracellular]. 3,4-Dihydroxyphenylethyleneglycol transport (diffusion), no gene assigned.
- 3;4-Dihydroxy-L-phenylalanine [extracellular] ⇌ 3;4-Dihydroxy-L-phenylalanine [cytoplasm]. 3,4-Dihydroxy-L-phenylalanine transport, encoded by Slc16a10.
- 3-Methyl-2-oxobutanoate [cytoplasm] + H+ [cytoplasm] → 3-Methyl-2-oxobutanoate [mitochondrion] + H+ [mitochondrion]. 3-methyl-2-oxobutanoate mitochondrial transport via proton symport, no gene assigned.
- (S)-3-Methyl-2-oxopentanoate [cytoplasm] + H+ [cytoplasm] → (S)-3-Methyl-2-oxopentanoate [mitochondrion] + H+ [mitochondrion]. 3-Methyl-2-oxopentanoate mitochondrial transport via proton symport, no gene assigned.
- 4-Methyl-2-oxopentanoate [cytoplasm] + H+ [cytoplasm] → 4-Methyl-2-oxopentanoate [mitochondrion] + H+ [mitochondrion]. 4-methyl-2-oxopentanoate mitochondrial transport  via proton symport, no gene assigned.
- 5-Methyltetrahydrofolate [extracellular] ⇌ 5-Methyltetrahydrofolate [cytoplasm]. 5-Methyltetrahydrofolate transport via receptor binding and protolysis, encoded by (Folr1) or (Folr1) or (Folr1) or (Folr1) or (S0001) or (Folr1) or (S0001) or (Folr1).
- 5-Methyltetrahydrofolate [extracellular] + hydroxide ion [cytoplasm] ⇌ 5-Methyltetrahydrofolate [cytoplasm] + hydroxide ion [extracellular]. 5-methyltetrahydrofolate transport via anion exchange, encoded by (Slc19a1) or (Slc19a1).
- Folate [extracellular] + hydroxide ion [cytoplasm] ⇌ Folate [cytoplasm] + hydroxide ion [extracellular]. Folate transport via anion exchange, encoded by (Slc19a1) or (Slc19a1).
- hydroxide ion [cytoplasm] + 5;6;7;8-Tetrahydrofolate [extracellular] ⇌ hydroxide ion [extracellular] + 5;6;7;8-Tetrahydrofolate [cytoplasm]. Tetrahydrofolate transport via anion exchange, encoded by (Slc19a1) or (Slc19a1).
- 3 hydroxide ion [extracellular] + Thiamin triphosphate [cytoplasm] → 3 hydroxide ion [cytoplasm] + Thiamin triphosphate [extracellular]. Thiamine triphosphate transport in via anion antiport, encoded by (Slc19a1) or (Slc19a1).
- 2 Chloride [extracellular] + hydroxide ion [cytoplasm] → 2 Chloride [cytoplasm] + hydroxide ion [extracellular]. Chloride transport via hydroxide countertransport (2:1), encoded by (Slc26a6) or (Slc26a6) or (Slc26a6).
- Chloride [extracellular] + Glycine [extracellular] + 2 Sodium [extracellular] ⇌ Chloride [cytoplasm] + Glycine [cytoplasm] + 2 Sodium [cytoplasm]. GLYt7(211)r, encoded by (Slc6a9) or (Slc6a9).
- Chloride [extracellular] + Glycine [extracellular] + 3 Sodium [extracellular] ⇌ Chloride [cytoplasm] + Glycine [cytoplasm] + 3 Sodium [cytoplasm]. GLYt7(311)r, encoded by Slc6a5.
- Chloride [cytoplasm] + Bicarbonate [extracellular] ⇌ Chloride [extracellular] + Bicarbonate [cytoplasm]. Bicarbonate transport (Cl-/HCO3- exchange), encoded by (Slc4a2) or (Slc4a9) or (Slc4a1) or (Slc4a3) or (Slc4a3).
- Chloride [extracellular] + 2 Formate [cytoplasm] → Chloride [cytoplasm] + 2 Formate [extracellular]. Chloride transport via formate countertransport, encoded by Slc26a4.
- Chloride [extracellular] + Ammonium [extracellular] ⇌ Chloride [cytoplasm] + Ammonium [cytoplasm]. K+-Cl- cotransporter (NH4+), encoded by (Slc12a4) or (Slc12a7) or (Slc12a6).
- Chloride [extracellular] + potassium [extracellular] ⇌ Chloride [cytoplasm] + potassium [cytoplasm]. K+-Cl- cotransport, encoded by (Slc12a7) or (Slc12a5) or (Slc12a6) or (Slc12a4).
- 2 Chloride [extracellular] + Sodium [extracellular] + Ammonium [extracellular] ⇌ 2 Chloride [cytoplasm] + Sodium [cytoplasm] + Ammonium [cytoplasm]. Na+-K+-Cl- cotransport (NH4+), encoded by (Slc12a1) or (Slc12a2).
- 2 Chloride [extracellular] + potassium [extracellular] + Sodium [extracellular] ⇌ 2 Chloride [cytoplasm] + potassium [cytoplasm] + Sodium [cytoplasm]. Na+-K+-Cl- cotransport, encoded by (Slc12a1) or (Slc12a2).
- Chloride [cytoplasm] + 2 Sulfate [extracellular] → Chloride [extracellular] + 2 Sulfate [cytoplasm]. Sulfate transport via chloride countertransport (2:1), encoded by (Slc26a6) or (Slc26a6) or (Slc26a6).
- 2 Chloride [extracellular] + Formate [cytoplasm] → 2 Chloride [cytoplasm] + Formate [extracellular]. Chloride transport via formate countertransport (2:1), encoded by (Slc26a6) or (Slc26a6) or (Slc26a6).
- 2 Chloride [extracellular] + Bicarbonate [cytoplasm] → 2 Chloride [cytoplasm] + Bicarbonate [extracellular]. Chloride transport via bicarbonate countertransport (2:1), encoded by (Slc26a6) or (Slc26a6) or (Slc26a6).
- 2 Bicarbonate [extracellular] + Sodium [extracellular] ⇌ 2 Bicarbonate [cytoplasm] + Sodium [cytoplasm]. Bicarbonate transport (Na/HCO3 1:2 cotransport), encoded by (Slc4a5) or (Slc4a4) or (Slc4a5) or (Slc4a5) or (Slc4a5).
- 3 Bicarbonate [extracellular] + Sodium [extracellular] ⇌ 3 Bicarbonate [cytoplasm] + Sodium [cytoplasm]. Bicarbonate transport (Na/HCO3 1:3 cotransport), encoded by (Slc4a5) or (Slc4a4) or (Slc4a5) or (Slc4a5) or (Slc4a5).
- Bilirubin [extracellular] + Bicarbonate [cytoplasm] ⇌ Bilirubin [cytoplasm] + Bicarbonate [extracellular]. Bilirubin transport via bicarbonate countertransport, encoded by Slco1b2.
- estradiol glucuronide [extracellular] + Bicarbonate [cytoplasm] ⇌ estradiol glucuronide [cytoplasm] + Bicarbonate [extracellular]. Estradiol glucuronide transport via bicarbonate countertransport, encoded by (Slco1b2) or (Slco4a1) or (S0001) or (Slco1a4) or (Slco1c1).
- Estrone 3-sulfate [extracellular] + Bicarbonate [cytoplasm] ⇌ Estrone 3-sulfate [cytoplasm] + Bicarbonate [extracellular]. Estrone 3-sulfate transport via bicarbonate countertransport, encoded by (Slco2b1) or (S0001) or (Slco1c1) or (Slco1a4) or (Slco3a1) or (Slco4a1) or (Slco1b2).
- glycocholate [extracellular] + Bicarbonate [cytoplasm] ⇌ glycocholate [cytoplasm] + Bicarbonate [extracellular]. Glycocholate transport via bicarbonate countertransport, encoded by (Slco1a4) or (Slco1b2) or (S0001).
- glycocholate [extracellular] ⇌ glycocholate [cytoplasm]. Bile acid intracellular transport, no gene assigned.
- glycocholate [peroxisome] ⇌ glycocholate [cytoplasm]. Bile acid intracellular transport, no gene assigned.
- Bicarbonate [extracellular] + Sodium [extracellular] ⇌ Bicarbonate [cytoplasm] + Sodium [cytoplasm]. Bicarbonate transport (Na/HCO3 cotransport), encoded by Slc4a7.
- Chloride [extracellular] + 2 Bicarbonate [cytoplasm] → Chloride [cytoplasm] + 2 Bicarbonate [extracellular]. Chloride transport via bicarbonate countertransport, encoded by (Slc26a8) or (Slc26a4) or (Slc26a8) or (Slc26a9) or (Slc26a3) or (Slc26a9) or (Slc26a2) or (Slc26a7) or (Slc26a7).
- Bicarbonate [cytoplasm] + Prostaglandin E2 [extracellular] ⇌ Bicarbonate [extracellular] + Prostaglandin E2 [cytoplasm]. Prostaglandin transport via bicarbonate countertransport, encoded by (Slco4a1) or (Slco2a1) or (Slco3a1) or (Slco1a4).
- Bicarbonate [cytoplasm] + taurocholic acid [extracellular] ⇌ Bicarbonate [extracellular] + taurocholic acid [cytoplasm]. Taurocholate transport via bicarbonate countertransport, encoded by (Slco4a1) or (Slco1a4) or (Slco1b2) or (S0001).
- Bicarbonate [cytoplasm] + L-Thyroxine [extracellular] ⇌ Bicarbonate [extracellular] + L-Thyroxine [cytoplasm]. T4 transport via bicarbonate countertransport, encoded by (Slco1c1) or (Slco1a4) or (Slco4a1) or (S0001).
- Bicarbonate [cytoplasm] + Triiodothyronine [extracellular] ⇌ Bicarbonate [extracellular] + Triiodothyronine [cytoplasm]. T3 transport via bicarbonate countertransport, encoded by (Slco1b2) or (Slco4a1) or (S0001) or (Slco1a4) or (Slco1c1).
- Triiodothyronine [extracellular] ⇌ Triiodothyronine [cytoplasm]. T3 transport via facilitated diffusion, encoded by Slc16a2.
- L-Thyroxine [extracellular] ⇌ L-Thyroxine [cytoplasm]. T4 transport via facilitated diffusion, encoded by Slc16a2.
- taurocholic acid [extracellular] ⇌ taurocholic acid [cytoplasm]. Bile acid intracellular transport, no gene assigned.
- Prostaglandin E2 [extracellular] ⇌ Prostaglandin E2 [cytoplasm]. Prostaglandin uniport, encoded by (Slc22a2) or (Slc22a2) or (Slc22a1).
- 2 Bicarbonate [cytoplasm] + Oxalate [extracellular] → 2 Bicarbonate [extracellular] + Oxalate [cytoplasm]. Oxalate transport via bicarbonate countertransport, encoded by (Slc26a2) or (Slc26a1) or (Slc26a1) or (Slc26a1) or (Slc26a3).
- 2 Chloride [extracellular] + Oxalate [cytoplasm] → 2 Chloride [cytoplasm] + Oxalate [extracellular]. Chloride transport via oxalate countertransport (2:1), encoded by (Slc26a6) or (Slc26a6) or (Slc26a6).
- Oxalate [cytoplasm] + 2 Sulfate [extracellular] → Oxalate [extracellular] + 2 Sulfate [cytoplasm]. Sulfate transport via oxalate countertransport (2:1), encoded by (Slc26a6) or (Slc26a6) or (Slc26a6).
- Fumarate [cytoplasm] + Sulfate [mitochondrion] ⇌ Fumarate [mitochondrion] + Sulfate [cytoplasm]. Fumarate:sulfate antiport, mitochondrial, encoded by Slc25a10.
- Fumarate [cytoplasm] + Sulfite [mitochondrion] ⇌ Fumarate [mitochondrion] + Sulfite [cytoplasm]. Fumarate:sulfite antiport, mitochondrial, encoded by Slc25a10.
- Fumarate [cytoplasm] + Thiosulfate [mitochondrion] ⇌ Fumarate [mitochondrion] + Thiosulfate [cytoplasm]. Fumarate:thiosulfate antiport, mitochondrial, encoded by Slc25a10.
- Fumarate [cytoplasm] + Phosphate [mitochondrion] ⇌ Fumarate [mitochondrion] + Phosphate [cytoplasm]. Fumarate transport, mitochondrial, encoded by Slc25a10.
- L-Malate [cytoplasm] + Thiosulfate [mitochondrion] ⇌ L-Malate [mitochondrion] + Thiosulfate [cytoplasm]. Malate:thiosulfate antiport, mitochondrial, encoded by Slc25a10.
- 2-Oxoglutarate [mitochondrion] + L-Malate [cytoplasm] ⇌ 2-Oxoglutarate [cytoplasm] + L-Malate [mitochondrion]. Dicarboxylate/tricarboxylate carrier (mal:akg), mitochondrial, encoded by Slc25a11.
- Citrate [cytoplasm] + L-Malate [mitochondrion] ⇌ Citrate [mitochondrion] + L-Malate [cytoplasm]. Citrate transport  mitochondrial, encoded by Slc25a1.
- Citrate [cytoplasm] + Phosphoenolpyruvate [mitochondrion] ⇌ Citrate [mitochondrion] + Phosphoenolpyruvate [cytoplasm]. Citrate transport  mitochondrial, encoded by Slc25a1.
- L-Malate [cytoplasm] + Sulfite [mitochondrion] ⇌ L-Malate [mitochondrion] + Sulfite [cytoplasm]. Malate:sulfite antiport, mitochondrial, encoded by Slc25a10.
- L-Malate [cytoplasm] + Sulfate [mitochondrion] ⇌ L-Malate [mitochondrion] + Sulfate [cytoplasm]. Malate:sulfate antiport, mitochondrial, encoded by Slc25a10.
- L-Malate [cytoplasm] + Phosphate [mitochondrion] ⇌ L-Malate [mitochondrion] + Phosphate [cytoplasm]. Malate transport  mitochondrial, encoded by Slc25a10.
- 2 Sodium [extracellular] + Sulfate [extracellular] ⇌ 2 Sodium [cytoplasm] + Sulfate [cytoplasm]. Sulfate transport via sodium symport, encoded by Slc13a4.
- 2 Bicarbonate [cytoplasm] + Sulfate [extracellular] → 2 Bicarbonate [extracellular] + Sulfate [cytoplasm]. Sulfate transport via bicarbonate countertransport, encoded by (Slc26a7) or (Slc26a9) or (Slc26a2) or (Slc26a7) or (Slc26a8) or (Slc26a11) or (Slc26a1) or (Slc26a8) or (Slc26a1) or (Slc26a1) or (Slc26a9) or (Slc26a3).
- Chloride [extracellular] + 2 Iodide [cytoplasm] → Chloride [cytoplasm] + 2 Iodide [extracellular]. Chloride transport via iodide countertransport, encoded by Slc26a4.
- Iodide [extracellular] + 2 Sodium [extracellular] ⇌ Iodide [cytoplasm] + 2 Sodium [cytoplasm]. Na+ / iodide cotransport, encoded by Slc5a5.
- Calcium [extracellular] + potassium [extracellular] + 4 Sodium [cytoplasm] ⇌ Calcium [cytoplasm] + potassium [cytoplasm] + 4 Sodium [extracellular]. Na+/Ca2+-K+ exchange, encoded by (Slc24a4) or (Slc24a3) or (Slc24a1) or (Slc24a4) or (Slc24a2) or (Slc24a4).
- Calcium [cytoplasm] + 3 Sodium [extracellular] ⇌ Calcium [extracellular] + 3 Sodium [cytoplasm]. Calcium / sodium antiporter (1:3), reversible, encoded by (Slc8a3) or (Slc8a3) or (Slc8a3) or (Slc8a1) or (Slc8a3) or (Slc8a3) or (Slc8a2) or (Slc8a3).
- 2 potassium [cytoplasm] + 2 Sodium [extracellular] + Serotonin [extracellular] ⇌ 2 potassium [extracellular] + 2 Sodium [cytoplasm] + Serotonin [cytoplasm]. SRTNt6(2)r, encoded by Slc6a4.
- ATP [cytoplasm] + H2O [cytoplasm] + potassium [extracellular] → ADP [cytoplasm] + H+ [extracellular] + potassium [cytoplasm] + Phosphate [cytoplasm]. H+/K+ gastric/non-gastric P-ATPase and ABC ATPase (EC 3.6.3.10, 3.6.3.12), encoded by Atp4a and Atp4b.
- ATP [cytoplasm] + H2O [cytoplasm] + 2 potassium [extracellular] + 3 Sodium [cytoplasm] → ADP [cytoplasm] + H+ [cytoplasm] + 2 potassium [cytoplasm] + 3 Sodium [extracellular] + Phosphate [cytoplasm]. Na+/K+ exchanging ATPase (EC 3.6.3.9), encoded by (Atp1b1 and Atp1a3) or (Atp1a2 and Atp1b4) or (Atp1a1 and Atp1b3) or (Atp1b1 and S0001) or (Atp1b2 and Atp1a3) or (Atp1b2 and Atp1a1) or (Atp1b2 and Atp1a2) or (Atp1b1 and Atp1a1) or (Atp1b4 and Atp1a1) or (Atp1b4 and S0001) or (Atp1b1 and Atp1a2).
- D-Alanine [extracellular] + Glycine [cytoplasm] ⇌ D-Alanine [cytoplasm] + Glycine [extracellular]. D-alanine/glycine reversible exchange, encoded by (Slc7a10) and (Slc3a2).
- D-Alanine [extracellular] + L-Glutamine [cytoplasm] ⇌ D-Alanine [cytoplasm] + L-Glutamine [extracellular]. L-alanine/glutamine reversible exchange, encoded by (Slc7a10) and (Slc3a2).
- D-Alanine [extracellular] + H+ [extracellular] ⇌ D-Alanine [cytoplasm] + H+ [cytoplasm]. D-alanine transport via proton symport, encoded by Slc36a1.
- L-Alanine [extracellular] + L-Glutamine [cytoplasm] ⇌ L-Alanine [cytoplasm] + L-Glutamine [extracellular]. L-alanine/glutamine reversible exchange, encoded by (Slc3a2) and (Slc7a10).
- L-Alanine [extracellular] + Glycine [cytoplasm] ⇌ L-Alanine [cytoplasm] + Glycine [extracellular]. L-alanine/glycine reversible exchange, encoded by (Slc7a10) and (Slc3a2).
- L-Alanine [extracellular] + H+ [extracellular] ⇌ L-Alanine [cytoplasm] + H+ [cytoplasm]. L alanine reversible transport via proton symport, encoded by Slc36a1.
- L-Alanine [extracellular] + H+ [cytoplasm] + 2 Sodium [extracellular] ⇌ L-Alanine [cytoplasm] + H+ [extracellular] + 2 Sodium [cytoplasm]. Alanine transport (Na, H coupled), encoded by (Slc38a5) or (Slc38a3).
- L-Alanine [cytoplasm] + L-Asparagine [extracellular] + Sodium [extracellular] → L-Alanine [extracellular] + L-Asparagine [cytoplasm] + Sodium [cytoplasm]. L-alanine/L-asparagine Na-dependent exchange (Asn-L in), encoded by Slc1a5.
- L-Alanine [extracellular] + L-Asparagine [cytoplasm] + Sodium [extracellular] → L-Alanine [cytoplasm] + L-Asparagine [extracellular] + Sodium [cytoplasm]. L-alanine/L-asparagine Na-dependent exchange (Ala-L in), encoded by Slc1a5.
- L-Alanine [cytoplasm] + L-Cysteine [extracellular] + Sodium [extracellular] → L-Alanine [extracellular] + L-Cysteine [cytoplasm] + Sodium [cytoplasm]. L-alanine/L-cysteine Na-dependent exchange (Cys-L in), encoded by (Slc1a4) or (Slc1a5).
- L-Alanine [extracellular] + L-Cysteine [cytoplasm] + Sodium [extracellular] → L-Alanine [cytoplasm] + L-Cysteine [extracellular] + Sodium [cytoplasm]. L-alanine/L-cysteine Na-dependent exchange (Ala-L in), encoded by (Slc1a4) or (Slc1a5).
- L-Alanine [cytoplasm] + L-Glutamine [extracellular] + Sodium [extracellular] → L-Alanine [extracellular] + L-Glutamine [cytoplasm] + Sodium [cytoplasm]. L-alanine/L-glutamine Na-dependent exchange (Gln-L in), encoded by Slc1a5.
- L-Alanine [extracellular] + L-Glutamine [cytoplasm] + Sodium [extracellular] → L-Alanine [cytoplasm] + L-Glutamine [extracellular] + Sodium [cytoplasm]. L-alanine/L-glutamine Na-dependent exchange (Ala-L in), encoded by Slc1a5.
- L-Alanine [cytoplasm] + Sodium [extracellular] + L-Serine [extracellular] → L-Alanine [extracellular] + Sodium [cytoplasm] + L-Serine [cytoplasm]. L-alanine/L-serine Na-dependent exchange (Ser-L in), encoded by (Slc1a4) or (Slc1a5).
- L-Alanine [extracellular] + Sodium [extracellular] + L-Serine [cytoplasm] → L-Alanine [cytoplasm] + Sodium [cytoplasm] + L-Serine [extracellular]. L-alanine/L-serine Na-dependent exchange (Ala-L in), encoded by (Slc1a4) or (Slc1a5).
- L-Alanine [cytoplasm] + Sodium [extracellular] + L-Threonine [extracellular] → L-Alanine [extracellular] + Sodium [cytoplasm] + L-Threonine [cytoplasm]. L-alanine/L-threonine Na-dependent exchange (Thr-L in), encoded by (Slc1a4) or (Slc1a5).
- L-Alanine [extracellular] + Sodium [extracellular] + L-Threonine [cytoplasm] → L-Alanine [cytoplasm] + Sodium [cytoplasm] + L-Threonine [extracellular]. L-alanine/L-threonine Na-dependent exchange (Ala-L in), encoded by (Slc1a4) or (Slc1a5).
- L-Asparagine [cytoplasm] + Sodium [extracellular] + L-Threonine [extracellular] → L-Asparagine [extracellular] + Sodium [cytoplasm] + L-Threonine [cytoplasm]. L-threonine/L-asparagine Na-dependent exchange (Thr-L in), encoded by Slc1a5.
- L-Asparagine [extracellular] + L-Cysteine [cytoplasm] + Sodium [extracellular] → L-Asparagine [cytoplasm] + L-Cysteine [extracellular] + Sodium [cytoplasm]. L-cysteine/L-asparagine Na-dependent exchange (Asn-L in), encoded by Slc1a5.
- L-Asparagine [extracellular] + H+ [cytoplasm] + 2 Sodium [extracellular] ⇌ L-Asparagine [cytoplasm] + H+ [extracellular] + 2 Sodium [cytoplasm]. Asparagine transport (Na, H coupled), encoded by (Slc38a5) or (Slc38a3).
- L-Asparagine [cytoplasm] + L-Cysteine [extracellular] + Sodium [extracellular] → L-Asparagine [extracellular] + L-Cysteine [cytoplasm] + Sodium [cytoplasm]. L-cysteine/L-asparagine Na-dependent exchange (Cys-L in), encoded by Slc1a5.
- L-Asparagine [extracellular] + L-Glutamine [cytoplasm] + Sodium [extracellular] → L-Asparagine [cytoplasm] + L-Glutamine [extracellular] + Sodium [cytoplasm]. L-glutamine/L-asparagine Na-dependent exchange (Asn-L in), encoded by Slc1a5.
- L-Asparagine [cytoplasm] + L-Glutamine [extracellular] + Sodium [extracellular] → L-Asparagine [extracellular] + L-Glutamine [cytoplasm] + Sodium [cytoplasm]. L-glutamine/L-asparagine Na-dependent exchange (Gln-L in), encoded by Slc1a5.
- L-Asparagine [extracellular] + Sodium [extracellular] + L-Serine [cytoplasm] → L-Asparagine [cytoplasm] + Sodium [cytoplasm] + L-Serine [extracellular]. L-serine/L-asparagine Na-dependent exchange (Asn-L in), encoded by Slc1a5.
- L-Asparagine [cytoplasm] + Sodium [extracellular] + L-Serine [extracellular] → L-Asparagine [extracellular] + Sodium [cytoplasm] + L-Serine [cytoplasm]. L-serine/L-asparagine Na-dependent exchange (Ser-L in), encoded by Slc1a5.
- L-Asparagine [extracellular] + Sodium [extracellular] + L-Threonine [cytoplasm] → L-Asparagine [cytoplasm] + Sodium [cytoplasm] + L-Threonine [extracellular]. L-threonine/L-asparagine Na-dependent exchange (Asn-L in), encoded by Slc1a5.
- L-Cysteine [cytoplasm] + Sodium [extracellular] + L-Threonine [extracellular] → L-Cysteine [extracellular] + Sodium [cytoplasm] + L-Threonine [cytoplasm]. L-cysteine/L-threonine Na-dependent exchange (Thr-L in), encoded by (Slc1a4) or (Slc1a5).
- L-Cysteine [extracellular] + L-Glutamine [cytoplasm] + Sodium [extracellular] → L-Cysteine [cytoplasm] + L-Glutamine [extracellular] + Sodium [cytoplasm]. L-cysteine/L-glutamine Na-dependent exchange (Cys-L in), encoded by Slc1a5.
- L-Cysteine [extracellular] + L-Glutamine [cytoplasm] ⇌ L-Cysteine [cytoplasm] + L-Glutamine [extracellular]. L-cysteine/L-glutamine reversible exchanger, encoded by (Slc3a2) and (Slc7a10).
- L-Cysteine [cytoplasm] + Glycine [extracellular] → L-Cysteine [extracellular] + Glycine [cytoplasm]. L-cysteine/glycine exchanger, encoded by (Slc3a2) and (Slc7a8) or (Slc3a2) and (Slc7a8).
- L-Cysteine [cytoplasm] + Glycine [extracellular] ⇌ L-Cysteine [extracellular] + Glycine [cytoplasm]. CYSGLYexR, encoded by (Slc7a10) and (Slc3a2).
- L-Cysteine [extracellular] + Sodium [extracellular] + L-Serine [cytoplasm] → L-Cysteine [cytoplasm] + Sodium [cytoplasm] + L-Serine [extracellular]. L-serine/L-cysteine Na-dependent exchange (Cys-L in), encoded by (Slc1a4) or (Slc1a5).
- L-Cysteine [extracellular] ⇌ L-Cysteine [cytoplasm]. L-cysteine transport via diffusion (extracellular to cytosol), encoded by Slc43a2.
- L-Cysteine [cytoplasm] + L-Glutamine [extracellular] + Sodium [extracellular] → L-Cysteine [extracellular] + L-Glutamine [cytoplasm] + Sodium [cytoplasm]. L-cysteine/L-glutamine Na-dependent exchange (Gln-L in), encoded by Slc1a5.
- L-Cysteine [extracellular] + Sodium [extracellular] + L-Threonine [cytoplasm] → L-Cysteine [cytoplasm] + Sodium [cytoplasm] + L-Threonine [extracellular]. L-cysteine/L-threonine Na-dependent exchange (Cys-L in), encoded by (Slc1a4) or (Slc1a5).
- L-Cysteine [cytoplasm] + Sodium [extracellular] + L-Serine [extracellular] → L-Cysteine [extracellular] + Sodium [cytoplasm] + L-Serine [cytoplasm]. L-serine/L-cysteine Na-dependent exchange (Ser-L in), encoded by (Slc1a4) or (Slc1a5).
- L-Glutamine [extracellular] + Sodium [extracellular] + L-Serine [cytoplasm] → L-Glutamine [cytoplasm] + Sodium [cytoplasm] + L-Serine [extracellular]. L-serine/L-glutamine Na-dependent exchange (Gln-L in), encoded by Slc1a5.
- L-Glutamine [extracellular] + H+ [cytoplasm] + 2 Sodium [extracellular] ⇌ L-Glutamine [cytoplasm] + H+ [extracellular] + 2 Sodium [cytoplasm]. Glutamine transport (Na, H coupled), encoded by (Slc38a5) or (Slc38a3).
- L-Glutamine [cytoplasm] → L-Glutamine [mitochondrion]. L-glutamine transport via electroneutral transporter, no gene assigned.
- L-Glutamine [cytoplasm] + D-Serine [extracellular] ⇌ L-Glutamine [extracellular] + D-Serine [cytoplasm]. D-Serine/Glutamine reversible exchange, encoded by (Slc7a10) and (Slc3a2).
- L-Glutamine [extracellular] + Sodium [extracellular] + L-Threonine [cytoplasm] → L-Glutamine [cytoplasm] + Sodium [cytoplasm] + L-Threonine [extracellular]. L-threonine/L-glutamine Na-dependent exchange (Gln-L in), encoded by Slc1a5.
- L-Glutamine [cytoplasm] + Sodium [extracellular] + L-Serine [extracellular] → L-Glutamine [extracellular] + Sodium [cytoplasm] + L-Serine [cytoplasm]. L-serine/L-glutamine Na-dependent exchange (Ser-L in), encoded by Slc1a5.
- L-Glutamine [extracellular] + Sodium [extracellular] → L-Glutamine [cytoplasm] + Sodium [cytoplasm]. L-glutamine reversible transport via sodium symport, encoded by (Slc38a1) or (Slc6a14) or (Slc38a2) or (Slc38a4).
- L-Glutamine [cytoplasm] + L-Serine [extracellular] ⇌ L-Glutamine [extracellular] + L-Serine [cytoplasm]. L-Serine/Glutamine reversible exchange, encoded by (Slc7a10) and (Slc3a2).
- L-Glutamine [cytoplasm] + L-Threonine [extracellular] ⇌ L-Glutamine [extracellular] + L-Threonine [cytoplasm]. L-threonine/glycine reversible exchange, encoded by (Slc7a10) and (Slc3a2).
- Sodium [extracellular] + L-Serine [extracellular] + L-Threonine [cytoplasm] → Sodium [cytoplasm] + L-Serine [cytoplasm] + L-Threonine [extracellular]. L-serine/L-threonine Na-dependent exchange (Ser-L in), encoded by (Slc1a4) or (Slc1a5).
- Glycine [cytoplasm] + L-Serine [extracellular] ⇌ Glycine [extracellular] + L-Serine [cytoplasm]. L-Serine/Glycine reversible exchange, encoded by (Slc7a10) and (Slc3a2).
- Glycine [extracellular] + H+ [extracellular] ⇌ Glycine [cytoplasm] + H+ [cytoplasm]. Glycine reversible transport via proton symport, encoded by Slc36a1.
- Glycine [cytoplasm] ⇌ Glycine [mitochondrion]. Glycine passive transport to mitochondria, no gene assigned.
- Glycine [cytoplasm] ⇌ Glycine [peroxisome]. Glycine passive transport to peroxisome, no gene assigned.
- Glycine [cytoplasm] + D-Serine [extracellular] ⇌ Glycine [extracellular] + D-Serine [cytoplasm]. D-Serine/Glycine reversible exchange, encoded by (Slc7a10) and (Slc3a2).
- Glycine [extracellular] + Sodium [extracellular] → Glycine [cytoplasm] + Sodium [cytoplasm]. Glycine transport via sodium symport, encoded by (Slc38a1) or (Slc6a14) or (Slc38a2) or (Slc38a4).
- Glycine [cytoplasm] + L-Threonine [extracellular] ⇌ Glycine [extracellular] + L-Threonine [cytoplasm]. L-threonine/glycine reversible exchange, encoded by (Slc7a10) and (Slc3a2).
- L-Serine [cytoplasm] ⇌ L-Serine [peroxisome]. L-serine transport, peroxisomal, no gene assigned.
- Sodium [extracellular] + L-Serine [cytoplasm] + L-Threonine [extracellular] → Sodium [cytoplasm] + L-Serine [extracellular] + L-Threonine [cytoplasm]. L-serine/L-threonine Na-dependent exchange (Thr-L in), encoded by (Slc1a4) or (Slc1a5).
- Sodium [extracellular] + L-Serine [extracellular] → Sodium [cytoplasm] + L-Serine [cytoplasm]. L-serine via sodium symport, encoded by (Slc38a1) or (Slc6a14) or (Slc38a2) or (Slc38a4).
- L-Glutamine [cytoplasm] + Sodium [extracellular] + L-Threonine [extracellular] → L-Glutamine [extracellular] + Sodium [cytoplasm] + L-Threonine [cytoplasm]. L-threonine/L-glutamine Na-dependent exchange (Thr-L in), encoded by Slc1a5.
- Sodium [extracellular] + L-Threonine [extracellular] → Sodium [cytoplasm] + L-Threonine [cytoplasm]. L-threonine  via sodium symport, encoded by (Slc6a14) or (Slc38a1) or (Slc38a2).
- L-Asparagine [extracellular] + Sodium [extracellular] → L-Asparagine [cytoplasm] + Sodium [cytoplasm]. L-asparagine transport in via sodium symport, encoded by (Slc38a1) or (Slc6a14) or (Slc38a2) or (Slc38a4).
- L-Alanine [extracellular] + Sodium [extracellular] → L-Alanine [cytoplasm] + Sodium [cytoplasm]. Alanine-Sodium symporter, encoded by (Slc38a2) or (Slc7a2) or (Slc6a14) or (Slc7a1) or (Slc38a1) or (Slc38a4) or (Slc7a3).
- 5;6;7;8-Tetrahydrofolate [cytoplasm] ⇌ 5;6;7;8-Tetrahydrofolate [mitochondrion]. 5,6,7,8-Tetrahydrofolate transport, diffusion, mitochondrial, no gene assigned.
- haxglutamyl folate (DHF) [mitochondrion] → haxglutamyl folate (DHF) [cytoplasm]. 6-glutamyl-DHF transport,m mitochondrial, no gene assigned.
- haxglutamyl folate (DHF) [cytoplasm] → haxglutamyl folate (DHF) [lysosome]. 6-glutamyl-DHF transport, lysosomal, no gene assigned.
- 7-Dehydrocholesterol [endoplasmic_reticulum] ⇌ 7-Dehydrocholesterol [cytoplasm]. Cholesterol precursor intracellular transport, no gene assigned.
- 4-Aminobutanoate [extracellular] + H+ [extracellular] ⇌ 4-Aminobutanoate [cytoplasm] + H+ [cytoplasm]. 4 aminobutyrate reversible transport in via proton symport, encoded by Slc36a1.
- 4-Aminobutanoate [cytoplasm] ⇌ 4-Aminobutanoate [mitochondrion]. 4 aminobutanoate mitochondrial transport via diffusion, no gene assigned.
- 4-Aminobutanoate [extracellular] + 2 Sodium [extracellular] ⇌ 4-Aminobutanoate [cytoplasm] + 2 Sodium [cytoplasm]. ABUTt4(2)r, encoded by (Slc6a1) or (Slc6a11) or (Slc6a13) or (Slc6a12).
- Acetoacetate [cytoplasm] + H+ [cytoplasm] ⇌ Acetoacetate [mitochondrion] + H+ [mitochondrion]. Acetoacetate mitochondrial transport via H+ symport, encoded by Slc16a1.
- Acetoacetate [cytoplasm] ⇌ Acetoacetate [peroxisome]. Acetoacetate transport via diffusion, glyoxysome, no gene assigned.
- Acetaldehyde [extracellular] ⇌ Acetaldehyde [cytoplasm]. Acetaldehyde reversible transport, no gene assigned.
- Acetaldehyde [mitochondrion] ⇌ Acetaldehyde [cytoplasm]. Acetaldehyde mitochondrial diffusion, no gene assigned.
- Acetyl-CoA [cytoplasm] ⇌ Acetyl-CoA [nucleus]. Acetyl CoA transport  nuclear, no gene assigned.
- Acetone [extracellular] + H+ [extracellular] ⇌ Acetone [cytoplasm] + H+ [cytoplasm]. Acetone transport via proton symport, encoded by (Slc16a1) or (Slc16a3) or (Slc16a7).
- Acetone [cytoplasm] + H+ [cytoplasm] ⇌ Acetone [mitochondrion] + H+ [mitochondrion]. Acetone mitochondrial transport via proton symport, encoded by Slc16a1.
- N-Acetyl-D-glucosamine [lysosome] → N-Acetyl-D-glucosamine [cytoplasm]. N-acetyl-glucosamine lysosomal efflux, no gene assigned.
- Acetylcholine [nucleus] ⇌ Acetylcholine [cytoplasm]. Acetylcholin transport, nuclear trhough pores, no gene assigned.
- Acetate [extracellular] + H+ [extracellular] ⇌ Acetate [cytoplasm] + H+ [cytoplasm]. Acetate reversible transport via proton symport, no gene assigned.
- Acetate [cytoplasm] + H+ [cytoplasm] ⇌ Acetate [mitochondrion] + H+ [mitochondrion]. Acetate mitochondrial transport via proton symport, no gene assigned.
- Adenosine [extracellular] ⇌ Adenosine [cytoplasm]. Adenosine facilated transport in cytosol, encoded by (Slc29a2) or (Slc29a1).
- Adenosine [cytoplasm] ⇌ Adenosine [mitochondrion]. Equilibrative nucleoside transporter, mitochondrial, encoded by Slc29a1.
- Adenosine [extracellular] + Sodium [extracellular] → Adenosine [cytoplasm] + Sodium [cytoplasm]. Adenosine transport (Na/Adn cotransport), encoded by (Slc28a1) or (Slc28a1) or (Slc28a3) or (Slc28a2).
- Adenosine [extracellular] + 2 Sodium [extracellular] → Adenosine [cytoplasm] + 2 Sodium [cytoplasm]. Adenosine transport (1:2 Na/Adn cotransport), encoded by Slc28a3.
- ADP [cytoplasm] ⇌ ADP [peroxisome]. ADP transporter, peroxisomal, no gene assigned.
- adrenyl coenzyme A [cytoplasm] ⇌ adrenyl coenzyme A [peroxisome]. Fatty acid intracellular transport, no gene assigned.
- S-Adenosyl-L-homocysteine [cytoplasm] ⇌ S-Adenosyl-L-homocysteine [endoplasmic_reticulum]. S-Adenosyl-L-homocysteine intracellular diffusion, no gene assigned.
- S-Adenosyl-L-methionine [cytoplasm] ⇌ S-Adenosyl-L-methionine [endoplasmic_reticulum]. S-Adenosyl-L-methionine intracellular diffusion, no gene assigned.
- AMP [cytoplasm] ⇌ AMP [peroxisome]. AMP transporter, peroxisome, no gene assigned.
- arachidyl coenzyme A [cytoplasm] ⇌ arachidyl coenzyme A [peroxisome]. Fatty acid intracellular transport, no gene assigned.
- C20:4-CoA [cytoplasm] ⇌ C20:4-CoA [peroxisome]. Fatty acid intracellular transport, no gene assigned.
- L-Arginine [extracellular] → L-Arginine [cytoplasm]. ARGtiDF, encoded by (Slc7a1) or (Slc7a2) or (Slc38a4) or (Slc7a3).
- L-Arginine [cytoplasm] + H+ [mitochondrion] ⇌ L-Arginine [mitochondrion] + H+ [cytoplasm]. Arginine mitochondrial transport via ornithine carrier, encoded by (Slc25a2) or (Slc25a15).
- L-Ascorbate [extracellular] ⇌ L-Ascorbate [cytoplasm]. L-ascorbate transport via facilitated diffusion, no gene assigned.
- L-Ascorbate [extracellular] + Sodium [extracellular] ⇌ L-Ascorbate [cytoplasm] + Sodium [cytoplasm]. L-ascorbate transport via proton symport, encoded by (Slc23a2) or (Slc23a1) or (Slc23a2) or (Slc23a1).

Subsystem: Transport